A KEGG organism pathway
Organism: Dehalococcoides mccartyi VS (Prokaryotes > Bacteria > Chloroflexota > Dehalococcoides)
Derived from the reference map by orthology, which does not show that the pathway is active here.

## Reactions
* Phenylacetic acid => Phenylacetyl-CoA. ATP + Phenylacetic acid + CoA <=> AMP + Diphosphate + Phenylacetyl-CoA (R02539, EC 6.2.1.30). Catalysed by phenylacetate-CoA ligase: DhcVS_886.
* Phenylacetyl-CoA => Phenylacetic acid. Phenylacetyl-CoA + H2O <=> Phenylacetic acid + CoA (R09840, EC 3.1.2.-). Catalysed by acyl-CoA thioesterase: DhcVS_808.
* Phenylpyruvate <=> L-Phenylalanine. L-Phenylalanine + 2-Oxoglutarate <=> Phenylpyruvate + L-Glutamate (R00694, EC 2.6.1.9). Catalysed by histidinol-phosphate aminotransferase: DhcVS_593, hisC (DhcVS_747).

Name of this pathway: Phenylalanine metabolism - Dehalococcoides mccartyi VS
KEGG pathway dev00360
Class: Metabolism > Amino acid metabolism
